NAD METABOLISM in an organism or community that the file does not name
Subsystem of iCHO1766 (KontoravdiLab/Bilevel-strain-design), a genome-scale metabolic model of an organism or community that the file does not name. It holds 22 reactions and 17 genes.

1. Deamino-NAD+ nucleotidohydrolase Nicotinate and nicotinamide metabolism EC:3.6.1.9 (DNADDP), EC 3.6.1.22
   H2O + Deamino-NAD+ => 2 H+ + AMP(2-) + Nicotinate D-ribonucleotide  (cytosol)
   Genes: (100750518) or (100751104)

2. nicotinate phosphoribosyltransferase (NACPRT)
   H2O + ATP(4-) + 5-Phospho-alpha-D-ribose 1-diphosphate + Nicotinate; 3-pyridinecarboxylate <=> ADP(3-) + phosphate + Diphosphate(3-) + Nicotinate D-ribonucleotide  (cytosol)
   Genes: 100756372

3. NAD nucleosidase,extracellular (NADNe), EC 3.2.2.5, 3.2.2.6, 3.5.1.-
   H2O + NAD(1-) => H+ + ADPribose + Nicotinamide  (extracellular space)
   Genes: (100773187) or (100773468)

4. NADP nucleosidase,extracellular (NADPNe), EC 3.2.2.6
   H2O + NADP(-3) => H+ + Nicotinamide + ADP-D-ribose 2'-phosphate(4-)  (extracellular space)
   Genes: (100773187) or (100773468)

5. nicotinamide-nucleotide adenylyltransferase (mitochondrial) (NMNATrm)
   H+ + ATP(4-) + NMN(-) <=> NAD(1-) + Diphosphate(3-)  (mitochondrion)
   Genes: 103160971

6. nicotinate-nucleotide adenylyltransferase, mitochondrial (NNATrm)
   H+ + ATP(4-) + Nicotinate D-ribonucleotide <=> Diphosphate(3-) + Deamino-NAD+  (mitochondrion)
   Genes: 103160971

7. NMN synthetase, nuclear (NMNSn), EC 2.4.2.12
   H+ + Nicotinamide + 5-Phospho-alpha-D-ribose 1-diphosphate => NMN(-) + Diphosphate(3-)  (nucleus)
   Genes: 100767492

8. nicotinamide-nucleotide adenylyltransferase (NMNATn), EC 2.7.7.1, 2.7.7.18
   H+ + NMN(-) + ATP(4-) => Diphosphate(3-) + NAD(1-)  (nucleus)
   Genes: 100771233

9. ribosylnicotinamide kinase (RNMK), EC 2.7.1.22
   ATP(4-) + N-Ribosylnicotinamide => H+ + ADP(3-) + NMN(-)  (cytosol)
   Genes: (100751894) or (100773335)

10. Nicotinamide-D-ribonucleotide amidohydrolase Nicotinate and nicotinamide metabolism EC:3.5.1.42 (r0527)
   H2O + NMN(-) => Ammonium + Nicotinate D-ribonucleotide  (cytosol)

11. NAD(P) transhydrogenase (THD1m), EC 1.6.1.2, 1.6.1.5
   H+ [cytosol] + NADH(2-) [mitochondrion] + NADP(-3) [mitochondrion] => H+ [mitochondrion] + NADPH(-4) [mitochondrion] + NAD(1-) [mitochondrion]
   Genes: (100764271) or (100766566)

12. NAD synthase (glutamine-hydrolysing) (NADS2), EC 6.3.5.1
   H2O + ATP(4-) + L-glutamine + Deamino-NAD+ => NAD(1-) + H+ + L-glutamate(1-) + AMP(2-) + Diphosphate(3-)  (cytosol)
   Genes: 100771407

13. NAD diphosphatase (NADDP), EC 3.6.1.22, 3.6.1.9
   NAD(1-) + H2O => 2 H+ + AMP(2-) + NMN(-)  (cytosol)
   Genes: (100751104) or (100750518)

14. NAD kinase (NADK), EC 2.7.1.23
   NAD(1-) + ATP(4-) => H+ + NADP(-3) + ADP(3-)  (cytosol)
   Genes: 100755696

15. NADP nucleosidase (NADPN), EC 3.2.2.6
   NADP(-3) + H2O => H+ + Nicotinamide + ADP-D-ribose 2'-phosphate(4-)  (cytosol)
   Genes: (100773187) or (100773468)

16. NMN synthetase (NMNS), EC 2.4.2.12
   H+ + 5-Phospho-alpha-D-ribose 1-diphosphate + Nicotinamide => Diphosphate(3-) + NMN(-)  (cytosol)
   Genes: 100767492

17. Nicotinamide N-methyltransferase (NNMT), EC 2.1.1.1
   Nicotinamide + S-Adenosyl-L-methionine => S-Adenosyl-L-homocysteine + 1-methylnicotinamide  (cytosol)
   Genes: 100767696

18. purine-nucleoside phosphorylase (PNP), EC 2.4.2, 2.4.2.1
   phosphate + N-Ribosylnicotinamide <=> H+ + Nicotinamide + alpha-D-Ribose 1-phosphate  (cytosol)
   Genes: 100757729

19. nucleotide phosphatase (NP1), EC 2.4.2.1
   H+ + Nicotinate; 3-pyridinecarboxylate + alpha-D-Ribose 1-phosphate => phosphate + Nicotinate D-ribonucleoside  (cytosol)
   Genes: 100757729

20. NAD nucleosidase (NADN), EC 3.2.2.5, 3.2.2.6, 3.5.1.-
   NAD(1-) + H2O => H+ + ADPribose + Nicotinamide  (cytosol)

21. nicotinate-nucleotide adenylyltransferase (NNATn), EC 2.7.7.1, 2.7.7.18
   H+ + ATP(4-) + Nicotinate D-ribonucleotide => Diphosphate(3-) + Deamino-NAD+  (nucleus)
   Genes: 100771233

22. nicotinate-nucleotide diphosphorylase (carboxylating) (NNDPR), EC 2.4.2.19
   2 H+ + 5-Phospho-alpha-D-ribose 1-diphosphate + quinolinate(2-) => CO2 + Diphosphate(3-) + Nicotinate D-ribonucleotide  (cytosol)
   Genes: 100755205

Genes: 100750518, 100751104, 100756372, 100773187, 100773468, 103160971, 100767492, 100751894, 100773335, 100764271, 100766566, 100755696, 100771407, 100771233, 100767696, 100757729, 100755205